Anabaena_variabilis_ATCC_29413_net_KBase_model (jackmeersman/ComputationalBiologyResearch): Naphthalene degradation
Organism: Trichormus variabilis ATCC 29413
8 reactions and 3 genes.
The model file names no subsystems; reactions are grouped by the subsystem or pathway that their identifiers have in BiGG, VMH, KEGG or MetaCyc, so a group may be only a fragment of its pathway.

- H2O + NAD + 3-Methylsalicylaldehyde <=> NADH + 2 H+ + 3-Methylsalicylate in the cytosol_0. rxn04723 (EC 1.2.1.-), encoded by kb|g.472.peg.3113.
- Pyruvate + Salicylaldehyde <=> H2O + trans-O-Hydroxybenzylidenepyruvate in the cytosol_0. 3E 4 2 hydroxyphenyl 2 oxobut 3 enoate hydro lyase (EC 4.1.2.45, 4.2.1.-), encoded by kb|g.472.peg.2116.
- NAD + (2-Naphthyl)methanol <=> NADH + H+ + 2-Naphthaldehyde in the cytosol_0. 2 naphthylmethanol NAD oxidoreductase (EC 1.1.1.1), encoded by kb|g.472.peg.3968.
- H2O + NAD + 2-Naphthaldehyde <=> NADH + 2 H+ + 2-Naphthoic acid in the cytosol_0. rxn04737 (EC 1.2.1.-), encoded by kb|g.472.peg.3113.
- H2O + NAD + Salicylaldehyde <=> NADH + 2 H+ + SALC in the cytosol_0. salicylaldehyde:NAD+ oxidoreductase (EC 1.2.1.-, 1.2.1.65), encoded by kb|g.472.peg.3113.
- NAD + 1-Naphthalenemethanol <=> NADH + H+ + 1-Naphthaldehyde in the cytosol_0. 1 hydroxymethylnaphthalene NAD oxidoreductase (EC 1.1.1.1), encoded by kb|g.472.peg.3968.
- H2O + NAD + 1-Naphthaldehyde <=> NADH + 2 H+ + 1-Naphthoic acid in the cytosol_0. rxn04727 (EC 1.2.1.-), encoded by kb|g.472.peg.3113.
- H2O + NAD + 4-Hydroxymethylsalicylaldehyde <=> NADH + 2 H+ + 4-Hydroxymethylsalicylate in the cytosol_0. rxn04744 (EC 1.2.1.-), encoded by kb|g.472.peg.3113.